filtered-Reactions.tbl (DriesClose/Validation-PaRMMoSaHN): L-alanine biosynthesis I
Organism: an organism or community that the file does not name
3 reactions and 1 gene.

- 2-Oxoglutarate + L-Leucine <=> L-Glutamate + 4MOP in the cytosol. L-Leucine:2-oxoglutarate aminotransferase (EC 2.6.1.42), encoded by BCPNCO_07695.
- 2-Oxoglutarate + L-Valine <=> L-Glutamate + 3-Methyl-2-oxobutanoate in the cytosol. L-Valine:2-oxoglutarate aminotransferase (EC 2.6.1.42), encoded by BCPNCO_07695.
- 2-Oxoglutarate + L-Isoleucine <=> L-Glutamate + 3MOP in the cytosol. L-Isoleucine:2-oxoglutarate aminotransferase (EC 2.6.1.42), encoded by BCPNCO_07695.